Galactose metabolism in Staphylococcus aureus M1215
Subsystem of AGORA2 Staphylococcus aureus M1215, a genome-scale metabolic model of Staphylococcus aureus M1215, version 2.01. It holds 9 reactions and 6 genes.

- H2O + Lactose 6-phosphate <-> 6-Phospho-D-galactose + D-glucose in the cytosol. 6-phospho-beta-galactosidase (EC 3.2.1.85), no gene assigned.
- H2O + Lactose 6-phosphate <-> 6-Phospho-D-galactose + beta D-glucose in the cytosol. 6-phospho-beta-galactosidase (EC 3.2.1.85), encoded by U77_RS12005.
- 6-Phospho-D-galactose <-> D-Tagatose 6-phosphate in the cytosol. galactose-6-phosphate isomerase (EC 5.3.1.26), no gene assigned.
- Galactitol 1-phosphate + NAD+ <-> H+ + NADH + D-Tagatose 6-phosphate in the cytosol. Galactitol-1-phosphate dehydrogenase (EC 1.1.1.251), encoded by U77_RS15710.
- ATP + D-Galactose -> ADP + D-galactopyranose 1-phosphate + H+ in the cytosol. Galactokinase (EC 2.7.1.6), no gene assigned.
- D-galactopyranose 1-phosphate + UDPglucose <-> D-Glucose 1-phosphate + UDP-D-galactose(2-) in the cytosol. UDPglucose-Hexose-1-Phosphate Uridylyltransferase (EC 2.7.7.12), no gene assigned.
- D-Glucose 1-phosphate + H+ + UTP <-> Diphosphate + UDPglucose in the cytosol. UTP-Glucose-1-Phosphate Uridylyltransferase (EC 2.7.7.9), encoded by U77_RS13500.
- UDPglucose <-> UDP-D-galactose(2-) in the cytosol. UDPglucose 4-Epimerase (EC 5.1.3.2), encoded by U77_RS15290 or U77_RS15115.
- D-Tagatose 1,6-biphosphate <-> Dihydroxyacetone phosphate + Glyceraldehyde 3-phosphate in the cytosol. Tagatose-bisphosphate aldolase (EC 4.1.2.40), encoded by U77_RS12020.